Streptomycin biosynthesis in Methanococcus maripaludis (strain C6 / ATCC BAA-1332)
Subsystem of Path2Models BMID000000140729, a genome-scale metabolic model of Methanococcus maripaludis (strain C6 / ATCC BAA-1332). It holds 4 reactions and 8 genes.
The model assigns no subsystems; reactions are grouped by the KEGG pathway of their KEGG reaction, so a group may be only a fragment of its pathway. Arrows are two-way because the pipeline did not curate directions.

reaction | equation | compartment | EC | gene rule | PMID
dTDP-6-deoxy-L-talose:NADP+ 4-oxidoreductase | H(+) + dTDP-4-dehydro-6-deoxy-L-mannose(2-) + NADPH ⇌ NADP(+) + dTDP-6-deoxy-beta-L-mannose | intracellular | 1.1.1.133, 1.1.1.134 | MmarC6_0589 or MetaCyc_GHN2_594_MONOMER | -
dTDP-4-dehydro-6-deoxy-D-glucose 3,5-epimerase | dTDP-4-dehydro-6-deoxy-L-mannose(2-) ⇌ dTDP-4-dehydro-6-deoxy-alpha-D-glucose | intracellular | 5.1.3.13 | MmarC6_0592 or MetaCyc_GHN2_597_MONOMER | -
dTDPglucose 4,6-hydro-lyase | H2O + dTDP-4-dehydro-6-deoxy-alpha-D-glucose ⇌ dTDP-alpha-D-glucose | intracellular | 4.2.1.46 | MmarC6_0590 or MetaCyc_GHN2_595_MONOMER | -
dTTP:alpha-D-glucose-1-phosphate thymidylyltransferase | H(+) + diphosphate(3-) + dTDP-alpha-D-glucose ⇌ H(+) + dTTP(3-) + alpha-D-glucose 1-phosphate(2-) | intracellular | 2.7.7.24, 2.7.7.33 | MmarC6_0591 or MetaCyc_GHN2_596_MONOMER | -

Genes: MmarC6_0589, MetaCyc_GHN2_594_MONOMER, MmarC6_0592, MetaCyc_GHN2_597_MONOMER, MmarC6_0590, MetaCyc_GHN2_595_MONOMER, MmarC6_0591, MetaCyc_GHN2_596_MONOMER